One subsystem of 213.62 (emmamglass/Bacterial_Pathogens_GENRE_Database), a genome-scale metabolic model of Helicobacter cinaedi: 6 reactions and 10 genes.
The model file names no subsystems; reactions are grouped by the subsystem or pathway that their identifiers have in BiGG, VMH, KEGG or MetaCyc, so a group may be only a fragment of its pathway.
Gene identifiers with a prefix, such as hcb:HCBAA847_0331, appear to be sequence matches in KEGG and can belong to other species.

reaction | equation | compartment | EC | gene rule | PMID
1-Deoxy-D-Xylulose-5-Phosphate Synthase | Pyruvate + H+ + Glyceraldehyde3-phosphate => 1-deoxy-D-xylulose5-phosphate + CO2 | cytosol | 2.2.1.7 | hcb:HCBAA847_0331 | -
Tmp-Ppase | 4-Methyl-5--2-phosphoethyl-thiazole + 4-Amino-2-methyl-5-diphosphomethylpyrimidine + H+ <=> PPi + Thiamine phosphate | cytosol | 2.5.1.3 | hcp:HCN_0464 or pbk:Back11_63430 or hcb:HCBAA847_1050 or chon:NIES4102_19920 | -
Rxnqt-4191.D | Thiamine phosphate + H2O => Thiamin + Phosphate + H+ | cytosol | 3.1.3.-, 3.1.3.100, 3.1.3.2 | psuu:Psuf_007680 or llm:llmg_1854 | -
Thiamin Diphosphate Phosphohydrolase | TPP + H2O <=> Phosphate + H+ + Thiamine phosphate | cytosol | 3.6.1.15 | psuu:Psuf_007680 | -
ATP:thiamin-phosphate phosphotransferase | ATP + Thiamine phosphate => ADP + TPP | cytosol | 2.7.4.16 | asx:CDL62_16875 or hcp:HCN_0937 | -
rxn02485 | Toxopyrimidine => AIR | cytosol | - | hcp:HCN_1574 | -

Subsystem: Thiamine metabolism